One subsystem of . (ModelSEED/MicrobiomeNotebooks), a genome-scale metabolic model of Granulicatella adiacens ATCC 49175: 87 reactions and 125 genes.
The model file names no subsystems; reactions are grouped by the subsystem or pathway that their identifiers have in BiGG, VMH, KEGG or MetaCyc, so a group may be only a fragment of its pathway.

reaction | equation | compartment | EC | gene rule | PMID
L-methionine R-oxide transport via ABC system | H2O [cytosol] + ATP [cytosol] + L-methionine R-oxide [extracellular] → ADP [cytosol] + Phosphate [cytosol] + H+ [cytosol] + L-methionine R-oxide [cytosol] | several | - | (DELAEA_01615 or DELAEA_02060 or DELAEA_03165 or DELAEA_08385) and (DELAEA_01610 or DELAEA_03175) | -
Lead (Pb+2) ABC transporter | H2O [cytosol] + ATP [cytosol] + Pb [cytosol] → ADP [cytosol] + Phosphate [cytosol] + H+ [cytosol] + Pb [extracellular] | several | - | DELAEA_06905 or DELAEA_08705 or DELAEA_08870 or DELAEA_09205 | -
salicin transport via PEP:Pyr PTS | Phosphoenolpyruvate [cytosol] + Salicin [extracellular] ⇌ Pyruvate [cytosol] + Salicin-6P [cytosol] | several | - | DELAEA_07235 and DELAEA_07470 | -
D-glucosamine transport via PEP:Pyr PTS | Phosphoenolpyruvate [cytosol] + GLUM [extracellular] ⇌ Pyruvate [cytosol] + D-Glucosamine phosphate [cytosol] | several | - | DELAEA_07235 | -
D-fructose transport via PEP:Pyr PTS | Phosphoenolpyruvate [cytosol] + D-Fructose [extracellular] ⇌ Pyruvate [cytosol] + D-fructose-1-phosphate [cytosol] | several | - | DELAEA_07235 and DELAEA_08145 and DELAEA_08145 and DELAEA_08145 | -
mannitol transport via PEP:Pyr PTS | Phosphoenolpyruvate [cytosol] + D-Mannitol [extracellular] ⇌ Pyruvate [cytosol] + D-mannitol-1-phosphate [cytosol] | several | - | DELAEA_07235 | -
maltose transport via PEP:Pyr PTS | Phosphoenolpyruvate [cytosol] + Maltose [extracellular] ⇌ Pyruvate [cytosol] + maltose-6-phosphate [cytosol] | several | - | DELAEA_07235 | -
sucrose transport via PEP:Pyr PTS | Phosphoenolpyruvate [cytosol] + Sucrose [extracellular] ⇌ Pyruvate [cytosol] + 6-Phosphosucrose [cytosol] | several | - | DELAEA_07235 and DELAEA_05035 and DELAEA_05035 and DELAEA_05035 | -
Galactitol transport via PEP:Pyr PTS | Phosphoenolpyruvate [cytosol] + Dulcose [extracellular] ⇌ Pyruvate [cytosol] + Galactitol 1-phosphate [cytosol] | several | - | DELAEA_05870 and DELAEA_05875 and DELAEA_07235 and DELAEA_05865 and DELAEA_05865 | -
N-Acetyl-D-glucosamine transport via PEP:Pyr PTS | Phosphoenolpyruvate [cytosol] + N-Acetyl-D-glucosamine [extracellular] ⇌ Pyruvate [cytosol] + N-Acetyl-D-glucosamine 6-phosphate [cytosol] | several | - | DELAEA_07235 | -
arbutin transport via PEP:Pyr PTS | Phosphoenolpyruvate [cytosol] + Ursin [extracellular] ⇌ Pyruvate [cytosol] + Arbutin-6P [cytosol] | several | - | DELAEA_07235 and DELAEA_07470 | -
Lactose transport via PEP:Pyr PTS | Phosphoenolpyruvate [cytosol] + LACT [extracellular] ⇌ Pyruvate [cytosol] + Lactose-6-phosphate [cytosol] | several | - | DELAEA_00895 | -
D-mannose transport via PEP:Pyr PTS | Phosphoenolpyruvate [cytosol] + D-Mannose [extracellular] ⇌ Pyruvate [cytosol] + D-mannose-6-phosphate [cytosol] | several | - | DELAEA_04535 and (DELAEA_04540 or DELAEA_07410) and DELAEA_07235 and DELAEA_04530 and (DELAEA_04540 or DELAEA_07410) and DELAEA_04530 and DELAEA_04535 | -
trehalose transport via PEP:Pyr PTS | Phosphoenolpyruvate [cytosol] + TRHL [extracellular] ⇌ Pyruvate [cytosol] + Trehalose 6-phosphate [cytosol] | several | - | DELAEA_07235 | -
cellobiose transport via PEP:Pyr PTS | Phosphoenolpyruvate [cytosol] + CELB [extracellular] ⇌ Pyruvate [cytosol] + cellobiose 6-phoshate [cytosol] | several | - | (DELAEA_00900 or DELAEA_03495 or DELAEA_09465) and (DELAEA_00885 or DELAEA_03505 or DELAEA_05880 or DELAEA_09475) and (DELAEA_00885 or DELAEA_03505 or DELAEA_09475 or DELAEA_09480) and (DELAEA_03500 or DELAEA_07475 or DELAEA_09470) and DELAEA_00895 | -
pyruvate reversible transport via proton symport | Pyruvate [extracellular] + H+ [extracellular] ⇌ Pyruvate [cytosol] + H+ [cytosol] | several | - | - | -
calcium efflux  via ABC system | H2O [cytosol] + ATP [cytosol] + Ca2+ [cytosol] → ADP [cytosol] + Phosphate [cytosol] + Ca2+ [extracellular] + H+ [cytosol] | several | 3.6.3.-, 3.6.3.8, 7.2.2.h | DELAEA_08695 | -
Cadmium-translocating P-type ATPase | H2O [cytosol] + ATP [cytosol] + Cd2+ [cytosol] → ADP [cytosol] + Phosphate [cytosol] + H+ [cytosol] + Cd2+ [extracellular] | several | 3.6.3.3, 3.6.3.46, 3.A.3.-.- | DELAEA_06905 or DELAEA_08705 or DELAEA_08870 or DELAEA_09205 | -
ATP phosphohydrolase (glycerol-3-phosphate-importing) | H2O [cytosol] + ATP [cytosol] + Glycerol-3-phosphate [extracellular] → ADP [cytosol] + Phosphate [cytosol] + H+ [cytosol] + Glycerol-3-phosphate [cytosol] | several | 3.6.3.20, 7.6.2.j | DELAEA_08355 and DELAEA_08335 and DELAEA_08345 | -
nonpolar-amino-acid-transporting ATPase | H2O [cytosol] + ATP [cytosol] + L-Leucine [extracellular] → ADP [cytosol] + Phosphate [cytosol] + H+ [cytosol] + L-Leucine [cytosol] | several | 3.6.3.22 | DELAEA_08915 and DELAEA_08935 and DELAEA_08925 and DELAEA_08925 and DELAEA_08920 and DELAEA_08930 | -
Branched chain amino acid:H+ symporter (Leucine) | H+ [extracellular] + L-Leucine [extracellular] ⇌ H+ [cytosol] + L-Leucine [cytosol] | several | - | DELAEA_03830 or DELAEA_03835 | -
potassium irreversible transport via proton symporter | H+ [extracellular] + K+ [extracellular] ⇌ H+ [cytosol] + K+ [cytosol] | several | 2.A.37.-.- | DELAEA_03950 or DELAEA_03945 | -
phosphate-transporting ATPase | H2O [cytosol] + ATP [cytosol] + Phosphate [extracellular] → ADP [cytosol] + 2 Phosphate [cytosol] + H+ [cytosol] | several | 3.6.3.27, 3.A.1.7.-, 7.3.2.1 | DELAEA_00050 or DELAEA_01010 or DELAEA_01115 or DELAEA_01370 or DELAEA_01920 or DELAEA_01975 or DELAEA_02030 or DELAEA_02045 or DELAEA_02105 or DELAEA_02140 or DELAEA_02225 or DELAEA_02670 or DELAEA_03035 or DELAEA_03290 or DELAEA_04035 or DELAEA_04205 or DELAEA_05925 or DELAEA_07000 or DELAEA_07515 or DELAEA_07600 or DELAEA_08355 or DELAEA_08365 or DELAEA_08375 or DELAEA_08485 or DELAEA_08915 or DELAEA_08920 or DELAEA_09610 or DELAEA_09615 | -
nonpolar-amino-acid-transporting ATPase | H2O [cytosol] + ATP [cytosol] + L-Methionine [extracellular] → ADP [cytosol] + Phosphate [cytosol] + L-Methionine [cytosol] + H+ [cytosol] | several | 3.6.3.22 | (DELAEA_01615 or DELAEA_02060 or DELAEA_03165 or DELAEA_08385) and (DELAEA_01605 or DELAEA_03170) and (DELAEA_01610 or DELAEA_03175) | -
Transport of citrate, extracellular | H+ [extracellular] + Citrate [extracellular] ⇌ H+ [cytosol] + Citrate [cytosol] | several | 2.A.1.6.- | DELAEA_00740 or DELAEA_00740 | -
zinc transport via ABC system | H2O [cytosol] + ATP [cytosol] + Zn2+ [extracellular] → ADP [cytosol] + Phosphate [cytosol] + Zn2+ [cytosol] + H+ [cytosol] | several | 3.A.1.15.-, 7.2.2.s | DELAEA_00470 and DELAEA_01960 | -
Branched chain amino acid:H+ symporter (Isoleucine) | H+ [extracellular] + L-Isoleucine [extracellular] ⇌ H+ [cytosol] + L-Isoleucine [cytosol] | several | - | DELAEA_03830 or DELAEA_03835 | -
2-dehydro-3-deoxy-D-gluconate transport via proton symport, reversible | H+ [extracellular] + 2-keto-3-deoxygluconate [extracellular] ⇌ H+ [cytosol] + 2-keto-3-deoxygluconate [cytosol] | several | - | DELAEA_08170 | -
spermidine transport via ABC system | H2O [cytosol] + ATP [cytosol] + Spermidine [extracellular] → ADP [cytosol] + Phosphate [cytosol] + H+ [cytosol] + Spermidine [cytosol] | several | 3.6.3.31 | (DELAEA_01995 or DELAEA_04265) and DELAEA_01985 and (DELAEA_01975 or DELAEA_01980) and DELAEA_01990 | -
D-methionine transport via ABC system | H2O [cytosol] + ATP [cytosol] + D-Methionine [extracellular] → ADP [cytosol] + Phosphate [cytosol] + H+ [cytosol] + D-Methionine [cytosol] | several | 7.4.2.j | (DELAEA_01615 or DELAEA_02060 or DELAEA_03165 or DELAEA_08385) and (DELAEA_01610 or DELAEA_03175) | -
Butyro-betaine ABC transport | H2O [cytosol] + ATP [cytosol] + Butyro-betaine [extracellular] → ADP [cytosol] + Phosphate [cytosol] + H+ [cytosol] + Butyro-betaine [cytosol] | several | - | DELAEA_06045 and DELAEA_06040 and DELAEA_06040 | -
Gly-Cys ABC transporters | H2O [cytosol] + ATP [cytosol] + Gly-Cys [extracellular] → ADP [cytosol] + Phosphate [cytosol] + H+ [cytosol] + Gly-Cys [cytosol] | several | 3.A.1.5.- | (DELAEA_02105 or DELAEA_02135) and (DELAEA_02110 or DELAEA_02140) | -
putrescine transport via ABC system | H2O [cytosol] + ATP [cytosol] + Putrescine [extracellular] → ADP [cytosol] + Phosphate [cytosol] + H+ [cytosol] + Putrescine [cytosol] | several | 3.6.3.31 | (DELAEA_01995 or DELAEA_04265) and DELAEA_01985 and (DELAEA_01975 or DELAEA_01980) and DELAEA_01990 | -
Xanthine ion-coupled transport | H+ [extracellular] + XAN [extracellular] ⇌ H+ [cytosol] + XAN [cytosol] | several | 2.A.40.-.- | DELAEA_01095 | -
riboflavin transport in via proton symport | H+ [extracellular] + Riboflavin [extracellular] ⇌ H+ [cytosol] + Riboflavin [cytosol] | several | - | DELAEA_09515 | -
Maltose-ABC transport | H2O [cytosol] + ATP [cytosol] + Maltose [extracellular] → ADP [cytosol] + Phosphate [cytosol] + H+ [cytosol] + Maltose [cytosol] | several | 3.6.3.18, 3.6.3.19, 3.A.1.1.- | (DELAEA_02430 or DELAEA_03570 or DELAEA_04210 or DELAEA_06705) and (DELAEA_02425 or DELAEA_03565 or DELAEA_04210 or DELAEA_06700) | -
Glycine betaine transport via ABC system | H2O [cytosol] + ATP [cytosol] + BET [extracellular] → ADP [cytosol] + Phosphate [cytosol] + H+ [cytosol] + BET [cytosol] | several | 3.A.1.12.- | DELAEA_06045 and DELAEA_06040 and DELAEA_06040 | -
Glycine betaine transport via proton symport, reversible | H+ [extracellular] + BET [extracellular] ⇌ H+ [cytosol] + BET [cytosol] | several | 2.A.1.6.- | DELAEA_06235 | -
phosphonate-transporting ATPase | H2O [cytosol] + ATP [cytosol] + Phosphonate [extracellular] → ADP [cytosol] + Phosphate [cytosol] + H+ [cytosol] + Phosphonate [cytosol] | several | 3.6.3.28, 7.3.2.2 | DELAEA_04955 and DELAEA_04950 and (DELAEA_06010 or DELAEA_06030) | -
manganese transport in via proton symport | Mn2+ [extracellular] + H+ [extracellular] → Mn2+ [cytosol] + H+ [cytosol] | several | 2.A.55.-.- | DELAEA_01395 | -
arsenobetaine transport in via ABC system | H2O [cytosol] + ATP [cytosol] + ARSENOBETAINE [extracellular] → ADP [cytosol] + Phosphate [cytosol] + H+ [cytosol] + ARSENOBETAINE [cytosol] | several | - | DELAEA_06045 and DELAEA_06040 and DELAEA_06040 | -
L-methionine S-oxide transport via ABC system | H2O [cytosol] + ATP [cytosol] + L-Methionine S-oxide [extracellular] → ADP [cytosol] + Phosphate [cytosol] + H+ [cytosol] + L-Methionine S-oxide [cytosol] | several | - | (DELAEA_01615 or DELAEA_02060 or DELAEA_03165 or DELAEA_08385) and (DELAEA_01610 or DELAEA_03175) | -
D-glucose transport via PEP:Pyr PTS | D-Glucose [extracellular] + Phosphoenolpyruvate [cytosol] → Pyruvate [cytosol] + D-glucose-6-phosphate [cytosol] | several | - | DELAEA_07235 and (DELAEA_01125 or DELAEA_03810 or DELAEA_04925 or DELAEA_06555) and DELAEA_07240 | -
phosphate transport in/out via three Na+ symporter | Phosphate [extracellular] + 3 Na+ [extracellular] → Phosphate [cytosol] + 3 Na+ [cytosol] | several | 2.A.58.-.- | DELAEA_04670 | -
Hypoxanthine ion-coupled transport | H+ [extracellular] + HYXN [extracellular] ⇌ H+ [cytosol] + HYXN [cytosol] | several | - | DELAEA_02065 | -
Crotono-betaine ABC transport | H2O [cytosol] + ATP [cytosol] + crotonobetaine [extracellular] → ADP [cytosol] + Phosphate [cytosol] + H+ [cytosol] + crotonobetaine [cytosol] | several | - | DELAEA_06045 and DELAEA_06040 and DELAEA_06040 | -
magnesium transport in/out via permease (no H+) | Mg [cytosol] ⇌ Mg [extracellular] | several | 1.A.35.-.- | DELAEA_01380 or DELAEA_04025 or DELAEA_05055 or DELAEA_07035 | -
nonpolar-amino-acid-transporting ATPase | H2O [cytosol] + ATP [cytosol] + L-Isoleucine [extracellular] → ADP [cytosol] + Phosphate [cytosol] + H+ [cytosol] + L-Isoleucine [cytosol] | several | 3.6.3.22 | DELAEA_08915 and DELAEA_08935 and DELAEA_08925 and DELAEA_08925 and DELAEA_08920 and DELAEA_08930 | -
Biotin ABC transporter | H2O [cytosol] + ATP [cytosol] + BIOT [extracellular] → ADP [cytosol] + Phosphate [cytosol] + H+ [cytosol] + BIOT [cytosol] | several | - | DELAEA_07405 | -
ABC-type manganese permease complex | H2O [cytosol] + ATP [cytosol] + Mn2+ [extracellular] → ADP [cytosol] + Phosphate [cytosol] + Mn2+ [cytosol] + H+ [cytosol] | several | 3.6.3.35, 3.A.1.15.-, 7.2.2.c | DELAEA_01920 and DELAEA_01925 and DELAEA_01930 | -
L-valine transport in via proton symport | H+ [extracellular] + L-Valine [extracellular] ⇌ H+ [cytosol] + L-Valine [cytosol] | several | - | DELAEA_03830 or DELAEA_03835 | -
Uracil permease | H+ [extracellular] + Uracil [extracellular] ⇌ H+ [cytosol] + Uracil [cytosol] | several | 2.A.40.-.- | DELAEA_08160 or DELAEA_08160 | -
ATP phosphohydrolase (polar-amino-acid-importing) | H2O [cytosol] + ATP [cytosol] + L-Glutamine [extracellular] → ADP [cytosol] + Phosphate [cytosol] + L-Glutamine [cytosol] + H+ [cytosol] | several | 3.6.3.21, 7.4.2.1 | DELAEA_06665 and DELAEA_06665 | -
nonpolar-amino-acid-transporting ATPase | H2O [cytosol] + ATP [cytosol] + L-Valine [extracellular] → ADP [cytosol] + Phosphate [cytosol] + H+ [cytosol] + L-Valine [cytosol] | several | 3.6.3.22 | DELAEA_08915 and DELAEA_08935 and DELAEA_08925 and DELAEA_08925 and DELAEA_08920 and DELAEA_08930 | -
Potassium uptake | K+ [cytosol] → K+ [extracellular] | several | 1.A.1.-.- | DELAEA_06975 | -
thiamine transport via ABC system | H2O [cytosol] + ATP [cytosol] + Thiamin [extracellular] → ADP [cytosol] + Phosphate [cytosol] + H+ [cytosol] + Thiamin [cytosol] | several | 7.6.2.p | DELAEA_06065 or DELAEA_06070 | -
ATP phosphohydrolase (disaccharide-importing) | H2O [cytosol] + ATP [cytosol] + Sucrose [extracellular] → ADP [cytosol] + Phosphate [cytosol] + H+ [cytosol] + Sucrose [cytosol] | several | 3.6.3.18 | DELAEA_06110 and DELAEA_06105 and DELAEA_06115 | -
N-acetylmuramate transport via PEP:Pyr PTS (periplasm) | Phosphoenolpyruvate [cytosol] + N-Acetylmuramate [extracellular] → Pyruvate [cytosol] + MurNAc 6-phosphate [cytosol] | several | - | DELAEA_00940 and DELAEA_00940 | -
choline transport via proton symport (periplasm) | H+ [extracellular] + Choline [extracellular] ⇌ H+ [cytosol] + Choline [cytosol] | several | - | DELAEA_06235 | -
L-carnitine outward transport (H+ antiport) | H+ [extracellular] + Carnitine [extracellular] ⇌ H+ [cytosol] + Carnitine [cytosol] | several | - | DELAEA_06235 | -
Chloride/proton antiport | H+ [cytosol] + 2 Cl- [extracellular] ⇌ H+ [extracellular] + 2 Cl- [cytosol] | several | - | DELAEA_07510 | -
cobalt (Co+2) transport via diffusion (extracellular to periplasm) | Co2+ [cytosol] ⇌ Co2+ [extracellular] | several | - | DELAEA_07035 | -
Mercury (Hg+2) ABC transporter (periplasm) | H2O [cytosol] + ATP [cytosol] + Hg2+ [cytosol] → ADP [cytosol] + Phosphate [cytosol] + H+ [cytosol] + Hg2+ [extracellular] | several | - | DELAEA_06905 or DELAEA_08705 or DELAEA_08870 or DELAEA_09205 | -
H2Ot5 | H2O [extracellular] ⇌ H2O [cytosol] | several | - | - | -
Ammonia transport via diffusion | NH3 [extracellular] ⇌ NH3 [cytosol] | several | - | - | -
Tetrathionate transport in via proton symport | H+ [extracellular] + Tetrathionate [extracellular] ⇌ H+ [cytosol] + Tetrathionate [cytosol] | several | - | - | -
acetate reversible transport via proton symport | Acetate [extracellular] + H+ [extracellular] ⇌ Acetate [cytosol] + H+ [cytosol] | several | 2.A.1.13.- | - | -
formate transport in via proton symport | Formate [extracellular] + H+ [extracellular] ⇌ Formate [cytosol] + H+ [cytosol] | several | - | - | -
ATP phosphohydrolase (ferric-ion-transporting) | H2O [cytosol] + ATP [cytosol] + fe3 [extracellular] → ADP [cytosol] + Phosphate [cytosol] + H+ [cytosol] + fe3 [cytosol] | several | 3.6.3.30, 7.2.2.e | - | -
O2 transport via diffusion | O2 [extracellular] → O2 [cytosol] | several | - | - | -
CO2 transporter via diffusion | CO2 [extracellular] ⇌ CO2 [cytosol] | several | - | - | -
ethanol transport via diffusion (extracellular to periplasm) | Ethanol [cytosol] ⇌ Ethanol [extracellular] | several | - | - | -
TrnRxn_cpd03662 | n-Butanol [cytosol] ⇌ n-Butanol [extracellular] | several | - | - | -
acetaldehyde transport via diffusion (extracellular to periplasm) | Acetaldehyde [cytosol] ⇌ Acetaldehyde [extracellular] | several | - | - | -
D-lactate transport via proton symport (periplasm) | H+ [extracellular] + D-Lactate [extracellular] ⇌ H+ [cytosol] + D-Lactate [cytosol] | several | - | - | -
(R)-Propane-1,2-diol transport via diffusion (extracellular to periplasm) | (R)-1,2-Propanediol [cytosol] ⇌ (R)-1,2-Propanediol [extracellular] | several | - | - | -
h2s transport (periplasm) | H2S [cytosol] ⇌ H2S [extracellular] | several | - | - | -
sulfite transport via diffusion (extracellular to periplasm) | Sulfite [cytosol] ⇌ Sulfite [extracellular] | several | - | - | -
Transport of dicarboxylates, extracellular | H+ [cytosol] + Fumarate [cytosol] → H+ [extracellular] + Fumarate [extracellular] | several | 2.A.56.-.- | - | -
Oxalate transport via proton symport | Oxalate [cytosol] + 2 H+ [cytosol] → 2 H+ [extracellular] + Oxalate [extracellular] | several | - | - | -
melibiose transport in via symport | H+ [extracellular] + Melibiose [extracellular] → H+ [cytosol] + Melibiose [cytosol] | several | - | - | -
sulfate-transporting ATPase | H2O [cytosol] + ATP [cytosol] + Sulfate [extracellular] → ADP [cytosol] + Phosphate [cytosol] + Sulfate [cytosol] + H+ [cytosol] | several | 3.6.3.25 | - | -
Thiosulfate oxidase, electron transfer to cytochrome c | 2 Sulfate [cytosol] + H+ [cytosol] + 10 H+ [extracellular] + 4 Cytochrome c2+ [cytosol] → 5 H2O [cytosol] + H2S2O3 [cytosol] + 4 Cytochrome c3+ [cytosol] | several | - | - | -
thiosulfate transport via diffusion (extracellular to periplasm) | H2S2O3 [cytosol] ⇌ H2S2O3 [extracellular] | several | - | - | -
glycolate transport via proton symport, reversible | H+ [cytosol] + Glycolate [cytosol] → H+ [extracellular] + Glycolate [extracellular] | several | - | - | -
Copper transport via ABC system | H2O [cytosol] + ATP [cytosol] + Cu2+ [extracellular] → ADP [cytosol] + Phosphate [cytosol] + Cu2+ [cytosol] + H+ [cytosol] | several | - | DELAEA_06905 or DELAEA_08705 or DELAEA_08870 or DELAEA_09205 | -
Copper-transporting ATPase | H2O [cytosol] + ATP [cytosol] + Cu2+ [cytosol] → ADP [cytosol] + Phosphate [cytosol] + Cu2+ [extracellular] + H+ [cytosol] | several | 3.6.3.-, 3.6.3.4, 3.A.3.-.- | DELAEA_06905 or DELAEA_08705 or DELAEA_08870 or DELAEA_09205 | -

Subsystem: Transport